Anaplerotic Reactions in an organism or community that the file does not name
Subsystem of AA1 (Toepfer-Lab/C7-maize-syncom), a genome-scale metabolic model of an organism or community that the file does not name. It holds 7 reactions and 8 genes.
The model file names no subsystems; reactions are grouped by the subsystem or pathway that their identifiers have in BiGG, VMH, KEGG or MetaCyc, so a group may be only a fragment of its pathway.

1. Isocitrate lyase (ICL), EC 4.1.3.1
   Isocitrate → Glyoxylate + Succinate  (cytosol)
   Genes: WP_079224815.1

2. Malate synthase (MALS), EC 2.3.3.9
   Acetyl-CoA + Glyoxylate + H2O → CoA + H+ + L-Malate  (cytosol)
   Genes: WP_079224814.1

3. Malic enzyme (NAD) (ME1), EC 1.1.1.38, 1.1.1.39
   L-Malate + NAD+ → CO2 + NADH + Pyruvate  (cytosol)
   Genes: WP_079223212.1

4. Malic enzyme (NADP) (ME2), EC 1.1.1.40
   L-Malate + NADP+ → CO2 + NADPH + Pyruvate  (cytosol)
   Genes: WP_079223212.1

5. Inorganic diphosphatase (PPA), EC 3.6.1.1
   H2O + Diphosphate → H+ + 2 Phosphate  (cytosol)
   Genes: WP_005410935.1 or WP_079220795.1 or WP_079221439.1 or WP_079221525.1

6. Inorganic triphosphatase (PPA2), EC 3.6.1.25
   H2O + Inorganic triphosphate → H+ + Phosphate + Diphosphate  (cytosol)
   Genes: WP_079220795.1 or WP_079221439.1

7. Phosphoenolpyruvate carboxylase (PPC), EC 4.1.1.31
   CO2 + H2O + Phosphoenolpyruvate → H+ + Oxaloacetate + Phosphate  (cytosol)
   Genes: WP_079220652.1

Genes: WP_079224815.1, WP_079224814.1, WP_079223212.1, WP_005410935.1, WP_079220795.1, WP_079221439.1, WP_079221525.1, WP_079220652.1